One subsystem of (iAF692.split)-(conset1)-(minset1)-(8.0) (SystemsBioinformatics/cbmpy), a genome-scale metabolic model of an organism or community that the file does not name: 36 reactions and 19 genes.
The model file names no subsystems; reactions are grouped by the subsystem or pathway that their identifiers have in BiGG, VMH, KEGG or MetaCyc, so a group may be only a fragment of its pathway.

- Adenosyl cobinamide + H2O => Adenosyl-cobyric acid + 1-Aminopropan-2-ol in the cytosol. MNXR85327 (EC 3.5.1.90), encoded by Mbar_A3636.
- 1-Aminopropan-2-ol + ATP => ADP + D-1-Aminopropan-2-ol O-phosphate + H+ in the cytosol. APPLP, encoded by Mbar_A3455.
- ATP + Cob(I)alamin-HBI + H+ => Adenosylcobalamin-HBI + Inorganic triphosphate in the cytosol. CBLAT2, encoded by Mbar_A1365.
- 2 ATP + Dihydrosirohydrochlorin + 2 L-Glutamine + 2 H2O + Nickel => 2 ADP + Coenzyme F390 precursor 1 + 2 L-Glutamate + 5 H+ + 2 Phosphate in the cytosol. F430S1, no gene assigned.
- Coenzyme F390 precursor 1 + 2 H+ + Nicotinamide adenine dinucleotide - reduced => Coenzyme F430 precursor 2 + Nicotinamide adenine dinucleotide in the cytosol. F430S2, no gene assigned.
- Coenzyme F430 precursor 2 + H+ + Nicotinamide adenine dinucleotide - reduced => Coenzyme f430 precursor 3 + Nicotinamide adenine dinucleotide in the cytosol. F430S3, no gene assigned.
- Coenzyme f430 precursor 3 => 15,17-seco-F430-17-acid in the cytosol. F430S4, no gene assigned.
- H+ + 15,17-seco-F430-17-acid => Coenzyme F430 + H2O in the cytosol. F430S5, no gene assigned.
- Coenzyme ferredoxin 420-6 + L-Glutamate + GTP => Coenzyme ferredoxin 420-7 + GDP + H+ + Phosphate in the cytosol. GF4GL 6, encoded by Mbar_A0855 or Mbar_A2311.
- Coenzyme ferredoxin 420-5 + L-Glutamate + GTP => Coenzyme ferredoxin 420-6 + GDP + H+ + Phosphate in the cytosol. GF4GL 5, encoded by Mbar_A0855 or Mbar_A2311.
- Coenzyme ferredoxin 420-4 + L-Glutamate + GTP => Coenzyme ferredoxin 420-5 + GDP + H+ + Phosphate in the cytosol. GF4GL 4, encoded by Mbar_A0855 or Mbar_A2311.
- Coenzyme ferredoxin 420-3 + L-Glutamate + GTP => Coenzyme ferredoxin 420-4 + GDP + H+ + Phosphate in the cytosol. GF4GL 3, encoded by Mbar_A0855 or Mbar_A2311.
- Coenzyme ferredoxin 420-2 (oxidized) + L-Glutamate + GTP => Coenzyme ferredoxin 420-3 + GDP + H+ + Phosphate in the cytosol. GF4GL 2, encoded by Mbar_A0855 or Mbar_A2311.
- Coenzyme ferredoxin 420-1 + L-Glutamate + GTP => Coenzyme ferredoxin 420-2 (oxidized) + GDP + H+ + Phosphate in the cytosol. GF4GL 1 (EC 6.3.2.34), encoded by Mbar_A0855 or Mbar_A2311.
- Coenzyme ferredoxin 420-2 (oxidized) + H+ + Isopentenyl diphosphate + Nicotinamide adenine dinucleotide phosphate - reduced => Dimethylallyl diphosphate + Coenzyme ferredoxin 420-2 (reduced) + Nicotinamide adenine dinucleotide phosphate in the cytosol. IPDDI3y, encoded by Mbar_A1419.
- Coenzyme ferredoxin 420-2 (oxidized) + H+ + Isopentenyl diphosphate + Nicotinamide adenine dinucleotide - reduced => Dimethylallyl diphosphate + Coenzyme ferredoxin 420-2 (reduced) + Nicotinamide adenine dinucleotide in the cytosol. IPDDI3x, encoded by Mbar_A1419.
- Coenzyme ferredoxin 420-2 (oxidized) + GTP => Coenzyme F390 (guanosine) + Diphosphate in the cytosol. CF3Sg (EC 2.7.7.), encoded by Mbar_A0508 or Mbar_A0211 or Mbar_A2872.
- Coenzyme F390 (guanosine) + H2O => Coenzyme ferredoxin 420-2 (oxidized) + GMP + H+ in the cytosol. CF3Hg, no gene assigned.
- ATP + Coenzyme ferredoxin 420-2 (oxidized) => Coenzyme F390 (adenosine) + Diphosphate in the cytosol. CF3Sa (EC 2.7.7.), encoded by Mbar_A0508 or Mbar_A0211 or Mbar_A2872.
- Coenzyme F390 (adenosine) + H2O => AMP + Coenzyme ferredoxin 420-2 (oxidized) + H+ in the cytosol. CF3Ha, no gene assigned.
- Coenzyme ferredoxin 420-0 + L-Glutamate + GTP => Coenzyme ferredoxin 420-1 + GDP + H+ + Phosphate in the cytosol. GF4GL 0 (EC 6.3.2.31), encoded by Mbar_A0855 or Mbar_A2311.
- H2O + Triaminopyrimidine triphosphate => 2 5 Diamino 6 hydroxy 4 5 phosphoribosylamino pyrimidine + H+ + Diphosphate in the cytosol. TAPTPP, no gene assigned.
- 2 5 Diamino 6 hydroxy 4 5 phosphoribosylamino pyrimidine + H+ + Nicotinamide adenine dinucleotide - reduced => 2 5 diamino 6 ribitylamino 4 3H pyrimidinone 5 phosphate + Nicotinamide adenine dinucleotide in the cytosol. DROPPRx, encoded by Mbar_A0752 and Mbar_A0489.
- Riboflavin => 5-hydroxybenzimidazole + Unknown riboflavin degradation product in the cytosol. 5HBZIDS, no gene assigned.
- 5-hydroxybenzimidazole + Nicotinate D-ribonucleotide => N1-(5-Phospho-alpha-D-ribosyl)-5-hydroxybenzimidazole + H+ + Nicotinate in the cytosol. NN5HBPRT, encoded by Mbar_A0178.
- N1-(5-Phospho-alpha-D-ribosyl)-5-hydroxybenzimidazole + H2O => Phosphate + N1-(alpha-D-ribosyl)-5-hydroxybenzimidazole in the cytosol. RZ5PP2, encoded by Mbar_A3455.
- Adenosine-GDP-cobinamide + N1-(alpha-D-ribosyl)-5-hydroxybenzimidazole => Adenosylcobalamin-HBI + GMP + H+ in the cytosol. ADOCBLS2, encoded by Mbar_A3456.
- 3-(4-Hydroxyphenyl)pyruvate + 4-(1-D-Ribitylamino)-5-aminouracil + H2O + 2 Nicotinamide adenine dinucleotide phosphate => 7,8-didemethyl-8-hydroxy-5-deazariboflavin + 2 H+ + 2 Nicotinamide adenine dinucleotide phosphate - reduced + Ammonium + Oxalate in the cytosol. DMHDRFS, encoded by Mbar_A3415 and (Mbar_A3416 or Mbar_A3417).
- 7,8-didemethyl-8-hydroxy-5-deazariboflavin + Lactyl-(2)-diphospho-(5')-guanosine => Coenzyme ferredoxin 420-0 + GMP + H+ in the cytosol. LPPG:Fo 2-phospho-L-lactate transferase (EC 2.7.8.28), encoded by Mbar_A1631.
- Cob(I)alamin => Cobinamide + Unknown degradation product of cbl1 for adocbl-HBI synthesis in the cytosol. CBLD, no gene assigned.
- GTP + L-Lactate => 2-phospho-L-lactate + GDP + H+ in the cytosol. 2-phospho-L-lactate synthase, no gene assigned.
- 2-phospho-L-lactate + GTP + H+ => Lactyl-(2)-diphospho-(5')-guanosine + Diphosphate in the cytosol. LPPG synthetase (EC 2.7.7.68), encoded by Mbar_A3457.
- H+ + Nicotinamide adenine dinucleotide - reduced + Oxaloacetate => L-Malate + Nicotinamide adenine dinucleotide in the cytosol. MDHi2 (EC 1.1.1.299, 1.1.1.37), encoded by Mbar_A1748.
- L-Malate + Nicotinamide adenine dinucleotide phosphate <=> H+ + Nicotinamide adenine dinucleotide phosphate - reduced + Oxaloacetate in the cytosol. MDHy (EC 1.1.1.299, 1.1.1.82), encoded by Mbar_A1748.
- 3spyr c + H+ + Nicotinamide adenine dinucleotide - reduced => Nicotinamide adenine dinucleotide + Sl L c in the cytosol. SLDxi2 (EC 1.1.1.310), encoded by Mbar_A1748.
- Nicotinamide adenine dinucleotide phosphate + Sl L c <=> 3spyr c + H+ + Nicotinamide adenine dinucleotide phosphate - reduced in the cytosol. SLDy (EC 1.1.1.272), encoded by Mbar_A1748.

Genes: Mbar_A1748, Mbar_A3636, Mbar_A0178, Mbar_A0855, Mbar_A2311, Mbar_A1365, Mbar_A1631, Mbar_A3455, Mbar_A3457, Mbar_A1419, Mbar_A3456, Mbar_A3415, Mbar_A3416, Mbar_A3417, Mbar_A0752, Mbar_A0489, Mbar_A0508, Mbar_A0211, Mbar_A2872

Subsystem: Vitamins & Cofactor Biosynthesis